Model Exported from COBRA Toolbox (hongzhonglu/yeast_GEM_multi_omics_analysis): Sphingoglycolipid metabolism
Organism: Saccharomyces cerevisiae S288C
10 reactions and 3 genes.

1. MIPC synthase (r_0747)
   GDP-alpha-D-mannose + inositol-P-ceramide A (C24) -> GDP + H+ + mannosylinositol phosphorylceramide A (C24)  (cytoplasm)
   Genes: (CSG2 and CSH1) or (CSG2 and SUR1)
   Note: model.S(604,597) curated (PR #222)

2. MIPC synthase (r_0748)
   GDP-alpha-D-mannose + inositol-P-ceramide A (C26) -> GDP + H+ + mannosylinositol phosphorylceramide A (C26)  (cytoplasm)
   Genes: (CSG2 and CSH1) or (CSG2 and SUR1)
   Note: model.S(604,598) curated (PR #222)

3. MIPC synthase (r_0749)
   GDP-alpha-D-mannose + inositol-P-ceramide B' (C24) -> GDP + H+ + mannosylinositol phosphorylceramide B' (C24)  (cytoplasm)
   Genes: (CSG2 and CSH1) or (CSG2 and SUR1)
   Note: model.S(604,599) curated (PR #222)

4. MIPC synthase (r_0750)
   GDP-alpha-D-mannose + inositol-P-ceramide B' (C26) -> GDP + H+ + mannosylinositol phosphorylceramide B' (C26)  (cytoplasm)
   Genes: (CSG2 and CSH1) or (CSG2 and SUR1)
   Note: model.S(604,600) curated (PR #222)

5. MIPC synthase (r_0751)
   GDP-alpha-D-mannose + inositol-P-ceramide B (C24) -> GDP + H+ + mannosylinositol phosphorylceramide B (C24)  (cytoplasm)
   Genes: (CSG2 and CSH1) or (CSG2 and SUR1)
   Note: model.S(604,601) curated (PR #222)

6. MIPC synthase (r_0752)
   GDP-alpha-D-mannose + inositol-P-ceramide B (C26) -> GDP + H+ + mannosylinositol phosphorylceramide B (C26)  (cytoplasm)
   Genes: (CSG2 and CSH1) or (CSG2 and SUR1)
   Note: model.S(604,602) curated (PR #222)

7. MIPC synthase (r_0753)
   GDP-alpha-D-mannose + inositol-P-ceramide C (C24) -> GDP + H+ + mannosylinositol phosphorylceramide C (C24)  (cytoplasm)
   Genes: (CSG2 and CSH1) or (CSG2 and SUR1)
   Note: model.S(604,603) curated (PR #222)

8. MIPC synthase (r_0754)
   GDP-alpha-D-mannose + inositol-P-ceramide C (C26) -> GDP + H+ + mannosylinositol phosphorylceramide C (C26)  (cytoplasm)
   Genes: (CSG2 and CSH1) or (CSG2 and SUR1)
   Note: model.S(604,604) curated (PR #222)

9. MIPC synthase (r_0755)
   GDP-alpha-D-mannose + inositol-P-ceramide D (C24) -> GDP + H+ + mannosylinositol phosphorylceramide D (C24)  (cytoplasm)
   Genes: (CSG2 and CSH1) or (CSG2 and SUR1)
   Note: model.S(604,605) curated (PR #222)

10. MIPC synthase (r_0756)
   GDP-alpha-D-mannose + inositol-P-ceramide D (C26) -> GDP + H+ + mannosylinositol phosphorylceramide D (C26)  (cytoplasm)
   Genes: (CSG2 and CSH1) or (CSG2 and SUR1)
   Note: model.S(604,606) curated (PR #222)